AGORA2 Streptococcus sp SK140: Vitamin B2 metabolism
Organism: Streptococcus sp SK140
5 reactions and 5 genes.

- 4 Fe2+ + 4 H+ + O2 => 4 Fe3+ + 2 H2O in the cytosol. Ferroxidase (EC 1.16.3.1), encoded by HMPREF1116_RS07825. MetaNetX MNXR2250.
- ATP + GTP => AMP + Guanosine 3-diphosphate 5-triphosphate + H+ in the cytosol. GTP diphosphokinase (EC 2.7.6.5), encoded by HMPREF1116_RS08140 or HMPREF1116_RS06220. MetaNetX MNXR69192.
- H2O + NMN => phosphate + N-Ribosylnicotinamide in the cytosol. 5-Nucleotidase (dTMP) (EC 3.1.3.35, 3.1.3.5, 3.1.3.89), encoded by HMPREF1116_RS0102395. MetaNetX MNXR15016.
- ATP + Riboflavin => ADP + FMN + H+ in the cytosol. Riboflavin Kinase (EC 2.7.1.26), encoded by HMPREF1116_RS11175 and HMPREF1116_RS11175. KEGG R00549; MetaNetX MNXR103429.
- ATP + FMN + H+ => FAD + Diphosphate in the cytosol. FMN Adenylyltransferase (EC 2.7.7.2), encoded by HMPREF1116_RS11175 and HMPREF1116_RS11175. Rhea 17240; KEGG R00161; MetaNetX MNXR95501.